merged_model_2293 (alyamahmoud/coinfection_modeling): Anaplerotic Reactions
Organism: an organism or community that the file does not name
8 reactions and 10 genes.

1. Isocitrate lyase (vch_ICL), EC 4.1.3.1
   Isocitrate => Glyoxylate + Succinate  (c vch)
   Genes: VC0736

2. malate synthase (vch_MALS), EC 4.1.3.2
   Acetyl-CoA + Glyoxylate + H2O => CoA + H+ + L-Malate  (c vch)
   Genes: (VCA0957 or VC0734) or (VCA0957 or VC0734)

3. malic enzyme (NAD) (vch_ME1), EC 1.1.1.38
   L-Malate + NAD+ => CO2 + NADH + Pyruvate  (c vch)
   Genes: VC1188

4. malic enzyme (NADP) (vch_ME2), EC 1.1.1.40
   L-Malate + NADP+ => CO2 + NADPH + Pyruvate  (c vch)
   Genes: VC2681

5. inorganic diphosphatase (vch_PPA), EC 3.6.1.1
   H2O + Diphosphate => H+ + 2 Phosphate  (c vch)
   Genes: VC1687 or VC2545

6. inorganic triphosphatase (vch_PPA2), EC 3.6.1.1, 3.6.1.25
   H2O + Inorganic triphosphate => H+ + Phosphate + Diphosphate  (c vch)
   Genes: VC1687 or VC2440

7. phosphoenolpyruvate carboxylase (vch_PPC), EC 4.1.1.31
   CO2 + H2O + Phosphoenolpyruvate => H+ + Oxaloacetate + Phosphate  (c vch)
   Genes: VC2646

8. phosphoenolpyruvate carboxykinase (vch_PPCK), EC 4.1.1.49
   ATP + Oxaloacetate => ADP + CO2 + Phosphoenolpyruvate  (c vch)
   Genes: VC2738

Genes: VC0736, VCA0957, VC0734, VC1188, VC2681, VC1687, VC2545, VC2440, VC2646, VC2738